A KEGG organism pathway
Organism: Salmonella enterica subsp. enterica serovar Typhi CT18 (Prokaryotes > Bacteria > Enterobacteria > Salmonella)
Genes are placed on KEGG's reference pathway by orthology. The organism may not use every step.

## Reaction sequence 1
(1) Nitrate => Nitrite. Nitrite + Acceptor + H2O <=> Nitrate + Reduced acceptor (R00798, EC 1.7.99.-). Catalysed by nitrate reductase / nitrite oxidoreductase, alpha subunit: narG (STY1288), narZ (STY1488); nitrate reductase / nitrite oxidoreductase, beta subunit: narH (STY1289), narY (STY1487); nitrate reductase gamma subunit: narI (STY1291), narV (STY1485); nitrate reductase (cytochrome): napA (STY2485); nitrate reductase (cytochrome), electron transfer subunit: napB (STY2482). Alternatively: Nitrate + Hydroquinone <=> Nitrite + Quinone + H2O (R09497, EC 1.7.5.1). Catalysed by nitrate reductase / nitrite oxidoreductase, alpha subunit: narG, narZ; nitrate reductase / nitrite oxidoreductase, beta subunit: narH, narY; nitrate reductase gamma subunit: narI, narV. Alternatively: 2 Ferrocytochrome + Nitrate <=> 2 Ferricytochrome + Nitrite + H2O (R03071, EC 1.9.6.1). Catalysed by nitrate reductase (cytochrome): napA.
(2) Nitrite => Ammonia. Ammonia + 3 NAD+ + 2 H2O <=> Nitrite + 3 NADH + 3 H+ (R00787, EC 1.7.1.15). Catalysed by nitrite reductase (NADH) large subunit: nirB (STY4322); nitrite reductase (NADH) small subunit: nirD (STY4321). Alternatively: Ammonia + 2 H2O + 6 Ferricytochrome c <=> Nitrite + 6 Ferrocytochrome c + 6 H+ (R05712, EC 1.7.2.2). Catalysed by nitrite reductase (cytochrome c-552): nrfA (STY4475).

Name of this pathway: Nitrogen cycle - Salmonella enterica subsp. enterica serovar Typhi CT18
KEGG pathway sty01310
Class: Pathway map

This map is essentially the same as map00910 Nitrogen metabolism, but an emphasis here is how chemical compounds are transformed as a biogeochemical cycle and how different microorganisms are involved in specific transformation processes represented by KEGG module M numbers. They include: nitrogen fixation of converting atmospheric nitrogen to ammonia by diazotrophs, such as Rhizobium and Klebsiella, nitrification or oxidation of ammonia to nitrite and nitrate by denitrifying bacteria, such as Nitrosospira, denitrification or reduction of nitrate ultimately to molecular nitrogen by denitrifying bacteria, such as Pseudomonas, dissimilatory nitrate reduction from nitrate to ammonia by many bacteria including Enterobacteria, and annamox or anaerobic ammonium oxidation for conversion of nitrite and ammonium ion directly to molecular nitrogen by certain Planctomycetota. In the nitrogen cycle, eukaryotes are involved only in the energy-consuming assimilatory nitrate reduction. More details of organism groups responsible for each transformation step can be viewed from Taxonomy mapping.

## Modules complete in this genome
  Dissimilatory nitrate reduction, nitrate => ammonia (M00530)
